Thiamine metabolism in Staphylococcus aureus M1119
Subsystem of AGORA2 Staphylococcus aureus M1119, a genome-scale metabolic model of Staphylococcus aureus M1119, version 2.01. It holds 12 reactions and 9 genes.

- 5-amino-1-(5-phospho-D-ribosyl)imidazole + H2O => 4-Amino-5-hydroxymethyl-2-methylpyrimidine + glycolaldehyde + 0.5 O2 + phosphate in the cytosol. 4-amino-5-hydroxymethyl-2-methylpyrimidine synthetase, no gene assigned.
- 4-Amino-5-hydroxymethyl-2-methylpyrimidine + ATP => 4-Amino-2-methyl-5-phosphomethylpyrimidine + ADP + H+ in the cytosol. hydroxymethylpyrimidine kinase (ATP) (EC 2.7.1.49), encoded by U5U_RS17710.
- 4-Amino-2-methyl-5-phosphomethylpyrimidine + ATP => 2-Methyl-4-amino-5-hydroxymethylpyrimidine diphosphate + ADP in the cytosol. phosphomethylpyrimidine kinase (EC 2.7.4.7), encoded by 1158470.3.2591_18.peg.
- 2-Methyl-4-amino-5-hydroxymethylpyrimidine diphosphate + 4-Methyl-5-(2-phosphoethyl)-thiazole + H+ => Diphosphate + Thiamin monophosphate in the cytosol. thiamine-phosphate diphosphorylase (EC 2.5.1.3), encoded by U5U_RS17700.
- H2O + Thiamin monophosphate => phosphate + Thiamin in the cytosol. Thiamin Phosphatase (EC 3.1.3.1, 3.1.3.100, 3.1.3.2), no gene assigned.
- ATP + Thiamin => AMP + H+ + Thiamine diphosphate in the cytosol. Thiamin Pyrophosphokinase (Ec 2.7.6.2), encoded by U5U_RS13010.
- H2O + Thiamin => 4-Amino-5-hydroxymethyl-2-methylpyrimidine + 4-Methyl-5-(2-hydroxyethyl)-thiazole + H+ in the cytosol. thiaminase (EC 3.5.99.2), encoded by U5U_RS17715.
- 4-Methyl-5-(2-hydroxyethyl)-thiazole + ATP => 4-Methyl-5-(2-phosphoethyl)-thiazole + ADP + H+ in the cytosol. hydroxyethylthiazole kinase (EC 2.7.1.50), encoded by U5U_RS17705.
- 2-Methyl-4-amino-5-hydroxymethylpyrimidine diphosphate + 4-Methyl-5-[2-(phosphonooxy)ethyl]-1,3-thiazole-2-carboxylate + 2 H+ <=> CO2 + Diphosphate + Thiamin monophosphate in the cytosol. Thiamine-phosphate diphosphorylase, encoded by 1158470.3.2589_5.peg.
- 5-amino-1-(5-phospho-D-ribosyl)imidazole + H2O + NAD+ => 4-Amino-2-methyl-5-phosphomethylpyrimidine + 2 Formate + 3 H+ + NADH in the cytosol. 4-amino-2-methyl-5-phosphomethylpyrimidine synthetase, no gene assigned.
- Adenylyl-[ThiS protein] + S-sulfanylcysteine-[IscS protein] + NADPH <=> AMP + HS-[IscS protein] + NADP+ + Thiocarboxy-[ThiS protein] in the cytosol. tRNA uracil 4-sulfurtransferase, encoded by 1158470.3.2229_21.peg.
- ATP + L-cysteine + 1-deoxy-D-xylulose 5-phosphate + L-tyrosine => 4-Hydroxy-benzyl alcohol + 4-Methyl-5-(2-phosphoethyl)-thiazole + L-alanine + AMP + CO2 + H2O + H+ + Diphosphate in the cytosol. thiazole phosphate synthesis, encoded by U5U_RS15320 and unknown genes.

Genes: U5U_RS17705, U5U_RS17710, 1158470.3.2591_18.peg, 1158470.3.2229_21.peg, U5U_RS15320, U5U_RS13010, U5U_RS17715, U5U_RS17700, 1158470.3.2589_5.peg